Purine metabolism in Enterococcus hirae (strain ATCC 9790 / DSM 20160 / JCM 8729 / LMG 6399 / NBRC 3181 / NCIMB 6459 / NCDO 1258)
Subsystem of Path2Models BMID000000142748, a genome-scale metabolic model of Enterococcus hirae (strain ATCC 9790 / DSM 20160 / JCM 8729 / LMG 6399 / NBRC 3181 / NCIMB 6459 / NCDO 1258). It holds 62 reactions and 59 genes.
The model assigns no subsystems; reactions are grouped by the KEGG pathway of their KEGG reaction, so a group may be only a fragment of its pathway. Arrows are two-way because the pipeline did not curate directions.

reaction | equation | compartment | EC | gene rule | PMID
ATP:pyruvate 2-O-phosphotransferase | pyruvate + ATP <-> H(+) + ADP + phosphoenolpyruvate | intracellular | 2.7.1.40 | EHR_14010 or EHR_01450 | -
GTP:pyruvate 2-O-phosphotransferase | H(+) + pyruvate + GTP <-> H(+) + GDP(2-) + phosphoenolpyruvate | intracellular | 2.7.1.40 | EHR_14010 or EHR_01450 | -
2'-Deoxyguanosine 5'-diphosphate:oxidized-thioredoxin 2'-oxidoreductase | thioredoxin + GDP(2-) <-> thioredoxin disulfide + H2O + dGDP | intracellular | 1.17.4.1 | EHR_02380 or EHR_02385 or EHR_12480 | -
ATP:dGMP phosphotransferase | dGDP + ADP <-> ATP + dGMP(2-) | intracellular | 2.7.4.12, 2.7.4.8 | EHR_05660 or EHR_11785 | -
ATP:dGDP phosphotransferase | H(+) + ATP + dGDP <-> dGTP(3-) + ADP | intracellular | 2.7.4.6 | EHR_01450 or EHR_14010 | -
Deoxyguanosine 5'-triphosphate:DNA deoxynucleotidyltransferase (DNA-directed) | diphosphate(3-) + DNA <-> dGTP(3-) + DNA | intracellular | 2.7.7.7 | EHR_00860 or EHR_01205 or EHR_04890 or EHR_07955 or EHR_07980 or EHR_12730 | -
dGTP:pyruvate 2-O-phosphotransferase | pyruvate + dGTP(3-) <-> H(+) + dGDP + phosphoenolpyruvate | intracellular | 2.7.1.40 | EHR_14010 or EHR_01450 | -
dATP:pyruvate 2-O-phosphotransferase | pyruvate + dATP <-> H(+) + dADP + phosphoenolpyruvate | intracellular | 2.7.1.40 | EHR_14010 or EHR_01450 | -
ATP:dADP phosphotransferase | ATP + dADP <-> dATP + ADP | intracellular | 2.7.4.6 | EHR_01450 or EHR_14010 | -
Deoxyadenosine 5'-triphosphate:DNA deoxynucleotidyltransferase (DNA-directed) | diphosphate(3-) + DNA <-> dATP + DNA | intracellular | 2.7.7.7 | EHR_00860 or EHR_01205 or EHR_04890 or EHR_07955 or EHR_07980 or EHR_12730 | -
2'-Deoxyadenosine 5'-diphosphate:oxidized-thioredoxin 2'-oxidoreductase | thioredoxin + ADP <-> thioredoxin disulfide + H2O + dADP | intracellular | 1.17.4.1 | EHR_02380 or EHR_02385 or EHR_12480 | -
ATP:dAMP phosphotransferase | dADP + ADP <-> ATP + dAMP | intracellular | 2.7.4.11, 2.7.4.3 | EHR_04455 | -
IMP:L-aspartate ligase (GDP-forming) | H(+) + IMP(2-) + L-aspartate(1-) + GTP <-> 2 H(+) + GDP(2-) + N(6)-(1,2-dicarboxylatoethyl)-AMP(4-) + phosphate | intracellular | 6.3.4.4 | EHR_04815 | -
N6-(1,2-dicarboxyethyl)AMP AMP-lyase (fumarate-forming) | AMP + fumarate(2-) <-> N(6)-(1,2-dicarboxylatoethyl)-AMP(4-) | intracellular | 4.3.2.2 | EHR_12950 | -
ATP:GMP phosphotransferase | H(+) + GMP(3-) + ATP <-> GDP(2-) + ADP | intracellular | 2.7.4.8 | EHR_05660 or EHR_11785 | -
polyribonucleotide:phosphate guanylyltransferase | A 3'-phosphopolynucleotide + phosphate <-> GDP(2-) + A 3'-phosphopolynucleotide | intracellular | 2.7.7.8 | EHR_04000 | -
polyribonucleotide:phosphate adenylyltransferase | A 3'-phosphopolynucleotide + phosphate <-> A 3'-phosphopolynucleotide + ADP | intracellular | 2.7.7.8 | EHR_04000 | -
ATP:polynucleotide adenylyltransferase | ATP + A 3'-phosphopolynucleotide <-> diphosphate(3-) + A 3'-phosphopolynucleotide | intracellular | 2.7.7.19, 2.7.7.48, 2.7.7.6 | EHR_04430 or EHR_05190 or EHR_05195 or EHR_05665 or EHR_08320 | -
GTP:RNA guanylyltransferase (DNA-directed) | A 3'-phosphopolynucleotide + GTP <-> diphosphate(3-) + A 3'-phosphopolynucleotide | intracellular | 2.7.7.48, 2.7.7.6 | EHR_04430 or EHR_05190 or EHR_05195 or EHR_05665 or EHR_08320 | -
5-phosphoribosylamine:diphosphate phospho-alpha-D-ribosyltransferase (glutamate-amidating) | H2O + L-glutamine zwitterion + 5-phosphoribosyl diphosphate <-> diphosphate(3-) + 5-phosphonato-D-ribosylaminium(1-) + L-glutamate | intracellular | 2.4.2.14 | EHR_12920 | -
Xanthosine-5'-phosphate:L-glutamine amido-ligase (AMP-forming) | H2O + 5'-xanthylate(2-) + ATP + L-glutamine zwitterion <-> 2 H(+) + diphosphate(3-) + GMP(3-) + AMP + L-glutamate | intracellular | 6.3.4.1, 6.3.5.2 | EHR_04745 | -
5'-Phosphoribosylformylglycinamide:L-glutamine amido-ligase (ADP-forming) | H2O + ATP + L-glutamine zwitterion + N(2)-formyl-N(1)-(5-phospho-D-ribosyl)glycinamide(2-) <-> H(+) + 2-(Formamido)-N1-(5-prime-phosphoribosyl)acetamidine + ADP + L-glutamate + phosphate | intracellular | 6.3.5.3 | EHR_12925 or EHR_12930 or EHR_12935 | -
2-(Formamido)-N1-(5-phosphoribosyl)acetamidine cyclo-ligase (ADP-forming) | H(+) + ATP + 2-(Formamido)-N1-(5-prime-phosphoribosyl)acetamidine <-> H(+) + 5-amino-1-(5-phosphonato-D-ribosyl)imidazol-3-ium + ADP + phosphate | intracellular | 6.3.3.1 | EHR_12910 | -
inosine-5'-phosphate:NADP+ oxidoreductase (aminating) | 2 H(+) + GMP(3-) + NADPH <-> IMP(2-) + NH4(+) + NADP(+) | intracellular | 1.6.6.8, 1.7.1.7 | EHR_12875 | -
IMP:NAD+ oxidoreductase | H(+) + NADH(2-) + 5'-xanthylate(2-) <-> IMP(2-) + H2O + NAD(+) | intracellular | 1.1.1.205 | EHR_04990 | -
IMP:diphosphate phospho-D-ribosyltransferase | hypoxanthine + 5-phosphoribosyl diphosphate <-> diphosphate(3-) + IMP(2-) | intracellular | 2.4.2.8 | EHR_05800 | -
IMP 1,2-hydrolase (decyclizing) | IMP(2-) + H2O <-> 5-formamido-1-(5-phospho-D-ribosyl)imidazole-4-carboxamide(2-) | intracellular | 2.1.2.3, 3.5.4.10 | EHR_12895 | -
10-Formyltetrahydrofolate:5'-phosphoribosyl-5-amino-4-imidazolecarboxamide formyltransferase | 10-formyltetrahydrofolate(2-) + 5-amino-1-(5-phospho-D-ribosyl)imidazole-4-carboxamide(2-) <-> 5-formamido-1-(5-phospho-D-ribosyl)imidazole-4-carboxamide(2-) + (6S)-5,6,7,8-tetrahydrofolate | intracellular | 2.1.2.3 | EHR_12895 or EHR_12175 or EHR_12905 | -
5-formaminoimidazole-4-carboxamide-1-beta-D-ribofuranosyl 5'-monophosphate synthetase | ATP + 5-amino-1-(5-phospho-D-ribosyl)imidazole-4-carboxamide(2-) + formate <-> 5-formamido-1-(5-phospho-D-ribosyl)imidazole-4-carboxamide(2-) + ADP + phosphate | intracellular | 6.3.4.- | EHR_12895 | -
10-Formyltetrahydrofolate:5'-phosphoribosylglycinamide formyltransferase | H(+) + N(2)-formyl-N(1)-(5-phospho-D-ribosyl)glycinamide(2-) + (6S)-5,6,7,8-tetrahydrofolate <-> 10-formyltetrahydrofolate(2-) + N(1)-(5-phospho-D-ribosyl)glycinamide(1-) | intracellular | 2.1.2.2 | EHR_12905 or EHR_12175 or EHR_12895 | -
5-Phospho-D-ribosylamine:glycine ligase (ADP-forming) | H(+) + N(1)-(5-phospho-D-ribosyl)glycinamide(1-) + ADP + phosphate <-> glycine + ATP + 5-phosphonato-D-ribosylaminium(1-) | intracellular | 6.3.4.13 | EHR_12890 | -
5'-Inosinate phosphoribohydrolase | hypoxanthine + D-ribose 5-phosphate <-> IMP(2-) + H2O | intracellular | 3.2.2.12 | EHR_05800 | -
AMP:diphosphate phospho-D-ribosyltransferase | adenine + 5-phosphoribosyl diphosphate <-> diphosphate(3-) + AMP | intracellular | 2.4.2.7, 2.4.2.8 | EHR_12355 | -
Xanthosine-5'-phosphate:ammonia ligase (AMP-forming) | 2 H(+) + diphosphate(3-) + GMP(3-) + AMP <-> NH4(+) + 5'-xanthylate(2-) + ATP | intracellular | 6.3.4.1, 6.3.5.2 | EHR_04745 | -
Adenine aminohydrolase | H(+) + adenine + H2O <-> NH4(+) + hypoxanthine | intracellular | 3.5.4.2 | EHR_06625 | -
Deoxyinosine:orthophosphate ribosyltransferase | hypoxanthine + 2-deoxy-alpha-D-ribose 1-phosphate(2-) <-> phosphate + 2'-deoxyinosine | intracellular | 2.4.2.1, 2.4.2.4 | EHR_04660 or EHR_04665 | -
inosine:phosphate alpha-D-ribosyltransferase | hypoxanthine + alpha-D-ribose 1-phosphate(2-) <-> inosine + phosphate | intracellular | 2.4.2.1, 2.4.2.15, 2.4.2.44 | EHR_04660 or EHR_04665 | -
ATP:carbamate phosphotransferase | 2 H(+) + carbamoyl phosphate(2-) + ADP <-> CO(2) + NH4(+) + ATP | intracellular | 2.7.2.2 | EHR_10230 | -
XMP:pyrophosphate phosphoribosyltransferase | 9H-xanthine + 5-phosphoribosyl diphosphate <-> diphosphate(3-) + 5'-xanthylate(2-) | intracellular | 2.4.2.22, 2.4.2.8 | EHR_05800 or EHR_12990 | -
GMP:diphosphate 5-phospho-alpha-D-ribosyltransferase | guanine + 5-phosphoribosyl diphosphate <-> diphosphate(3-) + GMP(3-) | intracellular | 2.4.2.22, 2.4.2.7, 2.4.2.8 | EHR_05800 or EHR_12990 or EHR_12355 | -
1-(5'-Phosphoribosyl)-5-amino-4-imidazolecarboxamide:pyrophosphate phosphoribosyltransferase | 5-phosphoribosyl diphosphate + 5-amino-4-imidazolecarboxyamide <-> diphosphate(3-) + 5-amino-1-(5-phospho-D-ribosyl)imidazole-4-carboxamide(2-) | intracellular | 2.4.2.7 | EHR_12355 | -
1-(5'-Phosphoribosyl)-5-amino-4-(N-succinocarboxamide)-imidazole AMP-lyase | (2S)-2-[5-amino-1-(5-O-phosphonato-beta-D-ribosyl)imidazole-4-carboxamido]succinate <-> 5-amino-1-(5-phospho-D-ribosyl)imidazole-4-carboxamide(2-) + fumarate(2-) | intracellular | 4.3.2.2 | EHR_12950 | -
ATP:GDP phosphotransferase | H(+) + GTP + ADP <-> ATP + GDP(2-) | intracellular | 2.7.4.6, 2.7.4.8 | EHR_01450 or EHR_14010 | -
ATP:D-ribose-5-phosphate diphosphotransferase | H(+) + AMP + 5-phosphoribosyl diphosphate <-> ATP + D-ribose 5-phosphate | intracellular | 2.7.6.1 | EHR_05625 or EHR_07080 | -
D-Ribose 1,5-phosphomutase | alpha-D-ribose 1-phosphate(2-) <-> D-ribose 5-phosphate | intracellular | 5.4.2.2, 5.4.2.7 | EHR_04670 or EHR_08815 | -
ADP-ribose ribophosphohydrolase | H2O + ADP-D-ribose <-> 2 H(+) + AMP + D-ribose 5-phosphate | intracellular | 3.6.1.-, 3.6.1.13, 3.6.1.21, 3.6.1.53 | EHR_07025 | -
1-(5-Phosphoribosyl)-5-amino-4-carboxyimidazole:L-aspartate ligase (ADP-forming) | H(+) + (2S)-2-[5-amino-1-(5-O-phosphonato-beta-D-ribosyl)imidazole-4-carboxamido]succinate + ADP + phosphate <-> ATP + L-aspartate(1-) + 5-amino-1-(5-phosphonato-D-ribosyl)imidazole-4-carboxylate | intracellular | 6.3.2.6 | EHR_12940 | -
5-carboxyamino-1-(5-phospho-D-ribosyl)imidazole carboxymutase | 5-amino-1-(5-phosphonato-D-ribosyl)imidazole-4-carboxylate <-> 5-carboxylatoamino-1-(5-O-phosphonato-D-ribosyl)imidazole(3-) | intracellular | 5.4.99.18 | EHR_12965 | -
ATP:ADP phosphatransferase | ATP + ADP <-> ATP + ADP | intracellular | 2.4.2.12, 2.7.4.6, 3.6.4.10 | EHR_01450 or EHR_14010 | -
ATP:AMP phosphotransferase | AMP + ATP <-> 2 ADP | intracellular | 2.7.4.3 | EHR_04455 | -
ATP:IDP phosphotransferase | H(+) + ATP + IDP <-> ITP(3-) + ADP | intracellular | 2.7.4.6 | EHR_01450 | -
Adenosine:phosphate alpha-D-ribosyltransferase | adenosine + phosphate <-> adenine + alpha-D-ribose 1-phosphate(2-) | intracellular | 2.4.2.1, 2.4.2.28 | EHR_04660 or EHR_04665 | -
Deoxyadenosine:orthophosphate ribosyltransferase | adenine + 2-deoxy-alpha-D-ribose 1-phosphate(2-) <-> 2'-deoxyadenosine + phosphate | intracellular | 2.4.2.1, 2.4.2.4 | EHR_04660 or EHR_04665 | -
Adenosine ribohydrolase | H2O + adenosine <-> adenine + beta-D-ribose | intracellular | 3.2.2.1, 3.2.2.7, 3.2.2.8 | EHR_04660 or EHR_04665 | -
Xanthosine:orthophosphate ribosyltransferase | 9H-xanthine + alpha-D-ribose 1-phosphate(2-) <-> xanthosine + phosphate | intracellular | 2.4.2.-, 2.4.2.1 | EHR_04660 or EHR_04665 | -
guanosine:phosphate alpha-D-ribosyltransferase | guanine + alpha-D-ribose 1-phosphate(2-) <-> guanosine + phosphate | intracellular | 2.4.2.1, 2.4.2.15 | EHR_04660 or EHR_04665 | -
Deoxyguanosine:orthophosphate ribosyltransferase | guanine + 2-deoxy-alpha-D-ribose 1-phosphate(2-) <-> 2'-deoxyguanosine + phosphate | intracellular | 2.4.2.1, 2.4.2.4 | EHR_04660 or EHR_04665 | -
ATP:GTP 3'-diphosphotransferase | H(+) + AMP + guanosine 3'-diphosphate 5'-triphosphate <-> ATP + GTP | intracellular | 2.7.6.5 | EHR_02930 or EHR_06735 | -
2',3'-Cyclic GMP 3'-nucleotidohydrolase | H2O + 2',3'-cyclic GMP <-> H(+) + 3'-GMP | intracellular | 3.1.4.16 | EHR_01475 | -
2',3'-Cyclic AMP 3'-nucleotidohydrolase | H2O + 2',3'-cyclic AMP <-> H(+) + 3'-AMP | intracellular | 3.1.4.16 | EHR_01475 | -
ATP:dIDP phosphotransferase | dIDP + ATP <-> dITP + ADP | intracellular | 2.7.4.6 | EHR_01450 | -
ATP phosphohydrolase | H2O + ATP <-> H(+) + ADP + phosphate | intracellular | 3.6.3.6 | EHR_08235 or EHR_08240 or EHR_08245 or EHR_08250 or EHR_08255 or EHR_08260 or EHR_08265 or EHR_08270 | -

Genes: EHR_14010, EHR_01450, EHR_05625, EHR_07080, EHR_04670, EHR_08815, EHR_02380, EHR_02385, EHR_12480, EHR_12920, EHR_12890, EHR_12905, EHR_12175, EHR_12895, EHR_12910, EHR_12950, EHR_12940, EHR_04000, EHR_04430, EHR_05190, EHR_05195, EHR_05665, EHR_08320, EHR_00860, EHR_01205, EHR_04890, EHR_07955, EHR_07980, EHR_12730, EHR_04455, EHR_04815, EHR_12355, EHR_04660, EHR_04665, EHR_06625, EHR_12875, EHR_04990, EHR_04745, EHR_05800, EHR_12990, EHR_05660, EHR_11785, EHR_02930, EHR_06735, EHR_12925, EHR_12930, EHR_12935, EHR_01475, EHR_07025, EHR_10230, EHR_12965, EHR_08235, EHR_08240, EHR_08245, EHR_08250, EHR_08255, EHR_08260, EHR_08265, EHR_08270